# Cardiolipin Biosynthesis CL(20:2(11Z,14Z)/18:0/18:4(6Z,9Z,12Z,15Z)/22:5(4Z,7Z,10Z,13Z,16Z)) (SMP0238245)

Organism: Homo sapiens
Category: Metabolite Pathway / Metabolic

## Description
Cardiolipin (CL) is an important component of the inner mitochondrial membrane where it constitutes about 20% of the total lipid composition. It is essential for the optimal function of numerous enzymes that are involved in mitochondrial energy metabolism (Wikipedia). Cardiolipin biosynthesis occurs mainly in the mitochondria, but there also exists an alternative synthesis route for CDP-diacylglycerol that takes place in the endoplasmic reticulum. This second route may supplement this pathway. All membrane-localized enzymes are coloured dark green in the image. First, dihydroxyacetone phosphate (or glycerone phosphate) from glycolysis is used by the cytosolic enzyme glycerol-3-phosphate dehydrogenase [NAD(+)] to synthesize sn-glycerol 3-phosphate. Second, the mitochondrial outer membrane enzyme glycerol-3-phosphate acyltransferase esterifies an acyl-group to the sn-1 position of sn-glycerol 3-phosphate to form 1-acyl-sn-glycerol 3-phosphate (lysophosphatidic acid or LPA). Third, the enzyme 1-acyl-sn-glycerol-3-phosphate acyltransferase converts LPA into phosphatidic acid (PA or 1,2-diacyl-sn-glycerol 3-phosphate) by esterifying an acyl-group to the sn-2 position of the glycerol backbone. PA is then transferred to the inner mitochondrial membrane to continue cardiolipin synthesis. Fourth, magnesium-dependent phosphatidate cytidylyltransferase catalyzes the conversion of PA into CDP-diacylglycerol. Fifth, CDP-diacylglycerol--glycerol-3-phosphate 3-phosphatidyltransferase synthesizes phosphatidylglycerophosphate (PGP). Sixth, phosphatidylglycerophosphatase and protein-tyrosine phosphatase dephosphorylates PGP to form phosphatidylglycerol (PG). Last, cardiolipin synthase catalyzes the synthesis of cardiolipin by transferring a phosphatidyl group from a second CDP-diacylglycerol to PG. It requires a divalent metal cation cofactor.

## Reactions among these elements
1. Dihydroxyacetone phosphate + NADH => Glycerol 3-phosphate + NAD; catalyst: Glycerol-3-phosphate dehydrogenase [NAD(+)], cytoplasmic (GPD1)
2. Eicosadienoyl-CoA + Glycerol 3-phosphate => Coenzyme A + LysoPA(20:2(11Z,14Z)/0:0); catalyst: Glycerol-3-phosphate acyltransferase (GPAM)

## Proteins
Glycerol-3-phosphate dehydrogenase [NAD(+)], cytoplasmic (GPD1, P21695); 1-Acyl-sn-glycerol-3-phosphate acyltransferase epsilon (AGPAT5, Q9NUQ2); Phosphatidate cytidylyltransferase 2 (CDS2, O95674); CDP-diacylglycerol--glycerol-3-phosphate 3-phosphatidyltransferase, mitochondrial (PGS1, Q32NB8); Phosphatidylglycerophosphatase and protein-tyrosine phosphatase 1 (PTPMT1, Q8WUK0); Cardiolipin synthase (CRLS1, Q9UJA2); Glycerol-3-phosphate acyltransferase

## Genes in the diagram
GPAM

## Metabolites
Coenzyme A; Cytidine monophosphate; Cytidine triphosphate; Dihydroxyacetone phosphate; Eicosadienoyl-CoA; Glycerol 3-phosphate; Hydrogen Ion; LysoPA(20:2(11Z,14Z)/0:0); NAD; NADH; PA(20:2(11Z,14Z)/18:0); PG(16:0/16:0); Phosphate; Pyrophosphate; Stearoyl-CoA; Water

## References
PMID 16678169, PMID 21173190, PMID 22409430, PMID 18238778, PMID 16460752, PMID 24549054, PMID 7772607, PMID 14702039, PMID 17974005